Reactions with no subsystem in Bacteroidales bacterium 52 46 (metagenomic species pangenome msp_1052) (part 3 of 3)
Subsystem of Gut microbiome atlas model msp_1052, a genome-scale metabolic model of Bacteroidales bacterium 52 46 (metagenomic species pangenome msp_1052). It holds 476 reactions.

- H2O + 1,2-didodecanoyl-sn-glycerol 3-phosphate -> H+ + ddca + 2-dodecanoyl-sn-glycerol 3-phosphate in the cytosol. Phospholipase A1 (phosphatidate, n-C12:0) (periplasm) (EC 3.1.1.32), no gene assigned.
- H2O + 2-dodecanoyl-sn-glycerol 3-phosphate -> H+ + Glycerol-3-phosphate + ddca in the cytosol. Lysophospholipase L2 (2-acylglycerophosphotidate, n-C12:0) (EC 3.1.1.5), no gene assigned.
- H2O + 1,2-didodecanoyl-sn-glycerol 3-phosphate -> H+ + ddca + 1-dodecanoyl-sn-glycerol 3-phosphate in the cytosol. Phospholipase A2 (phosphatidate, n-C12:0) (periplasm) (EC 3.1.1.4), no gene assigned.
- Dodecanoyl-ACP + 1-dodecanoyl-sn-glycerol 3-phosphate -> ACP + 1,2-didodecanoyl-sn-glycerol 3-phosphate in the cytosol. 1-tetradecanoyl-sn-glycerol 3-phosphate O-acyltransferase (n-C12:0) (EC 2.3.1.51), no gene assigned.
- H2O + 1-dodecanoyl-sn-glycerol 3-phosphate -> H+ + Glycerol-3-phosphate + ddca in the cytosol. Lysophospholipase L1 (2-acylglycerophosphotidate, n-C12:0) (periplasm) (EC 3.1.1.5), no gene assigned.
- ATP + 1,2-Diacyl-sn-glycerol ditetradecanoyl -> ADP + 1,2-ditetradecanoyl-sn-glycerol 3-phosphate in the cytosol. diacylglycerol kinase (n-C14:0) (EC 2.7.1.107), no gene assigned.
- ATP + 1,2-Diacyl-sn-glycerol ditetradec-7-enoyl -> ADP + 1,2-ditetradec-7-enoyl-sn-glycerol 3-phosphate in the cytosol. diacylglycerol kinase (n-C14:1) (EC 2.7.1.107), no gene assigned.
- ATP + 1,2-Diacyl-sn-glycerol dihexadecanoyl -> ADP + 1,2-dihexadecanoyl-sn-glycerol 3-phosphate in the cytosol. diacylglycerol kinase (n-C16:0) (EC 2.7.1.107), no gene assigned.
- H2O + 1,2-dihexadecanoyl-sn-glycerol 3-phosphate -> H+ + Palmitate + 2-hexadecanoyl-sn-glycerol 3-phosphate in the cytosol. Phospholipase A1 (phosphatidate, n-C16:0) (periplasm) (EC 3.1.1.32), no gene assigned.
- H2O + 2-hexadecanoyl-sn-glycerol 3-phosphate -> H+ + Glycerol-3-phosphate + Palmitate in the cytosol. Lysophospholipase L2 (2-acylglycerophosphotidate, n-C16:0) (EC 3.1.1.5), no gene assigned.
- H2O + 1,2-dihexadecanoyl-sn-glycerol 3-phosphate -> H+ + Palmitate + 1-hexadecanoyl-sn-glycerol 3-phosphate in the cytosol. Phospholipase A2 (phosphatidate, n-C16:0) (periplasm) (EC 3.1.1.4), no gene assigned.
- Palmitoyl-ACP + 1-hexadecanoyl-sn-glycerol 3-phosphate -> ACP + 1,2-dihexadecanoyl-sn-glycerol 3-phosphate in the cytosol. 1-hexadecanoyl-sn-glycerol 3-phosphate O-acyltransferase (n-C16:0) (EC 2.3.1.51), no gene assigned.
- H2O + 1-hexadecanoyl-sn-glycerol 3-phosphate -> H+ + Glycerol-3-phosphate + Palmitate in the cytosol. Lysophospholipase L1 (2-acylglycerophosphotidate, n-C16:0) (periplasm) (EC 3.1.1.5), no gene assigned.
- Palmitoyl-CoA + 1-hexadecanoyl-sn-glycerol 3-phosphate -> CoA + 1,2-dihexadecanoyl-sn-glycerol 3-phosphate in the cytosol. palmitoyl-1-acylglycerol-3-phosphate O-acyltransferase (EC 2.3.1.51), no gene assigned.
- ATP + 1,2-Diacyl-sn-glycerol dihexadec-9-enoyl -> ADP + 1,2-dihexadec-9-enoyl-sn-glycerol 3-phosphate in the cytosol. diacylglycerol kinase (n-C16:1) (EC 2.7.1.107), no gene assigned.
- H2O + 1,2-dihexadec-9-enoyl-sn-glycerol 3-phosphate -> H+ + hexadecenoate + 2-hexadec-9-enoyl-sn-glycerol 3-phosphate in the cytosol. Phospholipase A1 (phosphatidate, n-C16:1) (periplasm) (EC 3.1.1.32), no gene assigned.
- H2O + 2-hexadec-9-enoyl-sn-glycerol 3-phosphate -> H+ + Glycerol-3-phosphate + hexadecenoate in the cytosol. Lysophospholipase L2 (2-acylglycerophosphotidate, n-C16:1) (EC 3.1.1.5), no gene assigned.
- H2O + 1,2-dihexadec-9-enoyl-sn-glycerol 3-phosphate -> H+ + hexadecenoate + 1-hexadec-9-enoyl-sn-glycerol 3-phosphate in the cytosol. Phospholipase A2 (phosphatidate, n-C16:1) (periplasm) (EC 3.1.1.4), no gene assigned.
- Hexadecenoyl-ACP + 1-hexadec-9-enoyl-sn-glycerol 3-phosphate -> ACP + 1,2-dihexadec-9-enoyl-sn-glycerol 3-phosphate in the cytosol. 1-hexadec-7-enoyl-sn-glycerol 3-phosphate O-acyltransferase (n-C16:1) (EC 2.3.1.51), no gene assigned.
- H2O + 1-hexadec-9-enoyl-sn-glycerol 3-phosphate -> H+ + Glycerol-3-phosphate + hexadecenoate in the cytosol. Lysophospholipase L1 (2-acylglycerophosphotidate, n-C16:1) (periplasm) (EC 3.1.1.5), no gene assigned.
- ATP + 1,2-Diacyl-sn-glycerol dioctadecanoyl -> ADP + 1,2-dioctadecanoyl-sn-glycerol 3-phosphate in the cytosol. diacylglycerol kinase (n-C18:0) (EC 2.7.1.107), no gene assigned.
- ATP + 1,2-Diacyl-sn-glycerol dioctadec-11-enoyl -> ADP + 1,2-dioctadec-11-enoyl-sn-glycerol 3-phosphate in the cytosol. diacylglycerol kinase (n-C18:1) (EC 2.7.1.107), no gene assigned.
- ATP + CoA + H+ + Decanoate -> PPi + AMP + Decanoyl-CoA in the cytosol. fatty-acid-CoA ligase (decanoate transport via vectoral Co-A coupling) (EC 6.2.1.3), no gene assigned.
- ATP + CoA + H+ + Hexanoate -> PPi + AMP + Hexanoyl-CoA in the cytosol. fatty-acid-CoA ligase (hexanoate transport via vectoral Co-A coupling) (EC 6.2.1.3), no gene assigned.
- ATP + CoA + H+ + octanoate -> PPi + AMP + Octanoyl-CoA in the cytosol. fatty-acid-CoA ligase (octanoate transport via vectoral Co-A coupling) (EC 6.2.1.3), no gene assigned.
- H2O + Glycerophosphoserine -> L-Serine + Glycerol-3-phosphate in the cytosol. Glycerophosphodiester phosphodiesterase (Glycerophosphoserine) (EC 3.1.4.46), no gene assigned.
- ATP + L-Serine + 2,3-Dihydroxybenzoate -> ADP + Phosphate + H+ + 2,3-Dihydroxy-N-benzoyl-L-serine in the cytosol. 2,3-Dihydroxybenzoate:L-serine ligase (EC 6.3.2.14), no gene assigned.
- ATP + L-Serine + 2,3-Dihydroxybenzoate -> PPi + AMP + 2,3-Dihydroxy-N-benzoyl-L-serine in the cytosol. 2,3-Dihydroxybenzoate:L-serine ligase (EC 6.3.2.14), no gene assigned.
- L-Serine + CDP-diacylglycerol -> CMP + phosphatidylserine (Ecoli) in the cytosol. Phosphatidylserine syntase (Ecoli) (EC 2.7.8.8), no gene assigned.
- H+ + phosphatidylserine (Ecoli) -> CO2 + Phosphatidylethanolamine (Ecoli) in the cytosol. Phosphatidylserine decarboxylase (Ecoli) (EC 4.1.1.65), no gene assigned.
- ATP + L-Lysine + H+ + tRNA(Lys) -> PPi + AMP + L-Lysine-tRNA (Lys) in the cytosol. Lysyl-tRNA synthetase (EC 6.1.1.6), no gene assigned.
- H2O + two disacharide linked murein units, pentapeptide crosslinked tetrapeptide (A2pm->D-ala) (middle of chain) <-> Ala-Ala + two disacharide linked murein units, tripeptide crosslinked tetrapeptide (A2pm->D-ala) (middle of chain) in the cytosol. murein L,D-carboxypeptidase (murein5px4p) (periplasm) (EC 3.4.17.13), no gene assigned.
- H2O + two linked disacharide pentapeptide murein units (uncrosslinked, middle of chain) <-> Ala-Ala + two linked disacharide pentapeptide and tripeptide murein units (uncrosslinked, middle of chain) in the cytosol. murein L,D-carboxypeptidase (murein5p5p) (periplasm) (EC 3.4.17.13), no gene assigned.
- H2O + two disacharide linked murein units, pentapeptide corsslinked tripeptide (A2pm->A2pm) (middle of chain) <-> Ala-Ala + two disacharide linked murein units, tripeptide crosslinked tripeptide (A2pm->A2pm) (middle of chain) in the cytosol. murein L,D-carboxypeptidase (murein5px3p) (periplasm) (EC 3.4.17.13), no gene assigned.
- H2O + dIMP -> Phosphate + H+ + Deoxyinosine in the cytosol. 5'-nucleotidase (dIMP) (EC 3.1.3.5), no gene assigned.
- H2O + GTP -> H+ + Guanosine + Triphosphate in the cytosol. Nucleoside triphosphate tripolyhydrolase (EC 3.1.5.1), no gene assigned.
- H2O + Phosphatidylglycerol didodecanoyl -> H+ + ddca + 2-Acyl-sn-glycero-3-phosphoglycerol dodecanoyl in the cytosol. Phospholipase A1 (phosphatidylglycerol, n-C12:0) (periplasm) (EC 3.1.1.32), no gene assigned.
- H2O + 2-Acyl-sn-glycero-3-phosphoglycerol dodecanoyl -> H+ + ddca + Glycerophosphoglycerol in the cytosol. Lysophospholipase L2 (2-acylglycerophosphoglycerol, n-C12:0) (EC 3.1.1.5), no gene assigned.
- H2O + Glycerophosphoglycerol -> Glycerol-3-phosphate + Glycerol in the cytosol. Glycerophosphodiester phosphodiesterase (Glycerophosphoglycerol) (EC 3.1.4.46), no gene assigned.
- H2O + Phosphatidylglycerol ditetradecanoyl -> H+ + Myristic acid + 2-Acyl-sn-glycero-3-phosphoglycerol tetradecanoyl in the cytosol. Phospholipase A1 (phosphatidylglycerol, n-C14:0) (periplasm) (EC 3.1.1.32), no gene assigned.
- H2O + 2-Acyl-sn-glycero-3-phosphoglycerol tetradecanoyl -> H+ + Glycerophosphoglycerol + Myristic acid in the cytosol. Lysophospholipase L2 (2-acylglycerophosphoglycerol, n-C14:0) (EC 3.1.1.5), no gene assigned.
- H2O + Phosphatidylglycerol ditetradec-7-enoyl -> H+ + tetradecenoate + 2-Acyl-sn-glycero-3-phosphoglycerol tetradec-7-enoyl in the cytosol. Phospholipase A1 (phosphatidylglycerol, n-C14:1) (periplasm) (EC 3.1.1.32), no gene assigned.
- H2O + 2-Acyl-sn-glycero-3-phosphoglycerol tetradec-7-enoyl -> H+ + Glycerophosphoglycerol + tetradecenoate in the cytosol. Lysophospholipase L2 (2-acylglycerophosphoglycerol, n-C14:1) (EC 3.1.1.5), no gene assigned.
- H2O + Phosphatidylglycerol dihexadecanoyl -> H+ + Palmitate + 2-Acyl-sn-glycero-3-phosphoglycerol hexadecanoyl in the cytosol. Phospholipase A1 (phosphatidylglycerol, n-C16:0) (periplasm) (EC 3.1.1.32), no gene assigned.
- H2O + 2-Acyl-sn-glycero-3-phosphoglycerol hexadecanoyl -> H+ + Palmitate + Glycerophosphoglycerol in the cytosol. Lysophospholipase L2 (2-acylglycerophosphoglycerol, n-C16:0) (EC 3.1.1.5), no gene assigned.
- H2O + Phosphatidylglycerol dihexadec-9-enoyl -> H+ + hexadecenoate + 2-Acyl-sn-glycero-3-phosphoglycerol hexadec-9-enoyl in the cytosol. Phospholipase A1 (phosphatidylglycerol, n-C16:1) (periplasm) (EC 3.1.1.32), no gene assigned.
- H2O + 2-Acyl-sn-glycero-3-phosphoglycerol hexadec-9-enoyl -> H+ + Glycerophosphoglycerol + hexadecenoate in the cytosol. Lysophospholipase L2 (2-acylglycerophosphoglycerol, n-C16:1) (EC 3.1.1.5), no gene assigned.
- H2O + Phosphatidylglycerol dioctadecanoyl -> H+ + ocdca + 2-Acyl-sn-glycero-3-phosphoglycerol octadecanoyl in the cytosol. Phospholipase A1 (phosphatidylglycerol, n-C18:0) (periplasm) (EC 3.1.1.32), no gene assigned.
- H2O + 2-Acyl-sn-glycero-3-phosphoglycerol octadecanoyl -> H+ + ocdca + Glycerophosphoglycerol in the cytosol. Lysophospholipase L2 (2-acylglycerophosphoglycerol, n-C18:0) (EC 3.1.1.5), no gene assigned.
- H2O + Phosphatidylglycerol dioctadec-11-enoyl -> H+ + octadecenoate + 2-Acyl-sn-glycero-3-phosphoglycerol octadec-11-enoyl in the cytosol. Phospholipase A1 (phosphatidylglycerol, n-C18:1) (periplasm) (EC 3.1.1.32), no gene assigned.
- H2O + 2-Acyl-sn-glycero-3-phosphoglycerol octadec-11-enoyl -> H+ + Glycerophosphoglycerol + octadecenoate in the cytosol. Lysophospholipase L2 (2-acylglycerophosphoglycerol, n-C18:1) (EC 3.1.1.5), no gene assigned.
- H2O + Phosphatidylglycerol didodecanoyl -> H+ + ddca + 1-Acyl-sn-glycero-3-phosphoglycerol dodecanoyl in the cytosol. Phospholipase A2 (phosphatidylglycerol, n-C12:0) (periplasm) (EC 3.1.1.4), no gene assigned.
- H2O + 1-Acyl-sn-glycero-3-phosphoglycerol dodecanoyl -> H+ + ddca + Glycerophosphoglycerol in the cytosol. Lysophospholipase L1 (2-acylglycerophosphoglycerol, n-C12:0) (periplasm) (EC 3.1.1.5), no gene assigned.
- H2O + Phosphatidylglycerol ditetradecanoyl -> H+ + Myristic acid + 1-Acyl-sn-glycero-3-phosphoglycerol tetradecanoyl in the cytosol. Phospholipase A2 (phosphatidylglycerol, n-C14:0) (periplasm) (EC 3.1.1.4), no gene assigned.
- H2O + 1-Acyl-sn-glycero-3-phosphoglycerol tetradecanoyl -> H+ + Glycerophosphoglycerol + Myristic acid in the cytosol. Lysophospholipase L1 (2-acylglycerophosphoglycerol, n-C14:0) (periplasm) (EC 3.1.1.5), no gene assigned.
- H2O + Phosphatidylglycerol ditetradec-7-enoyl -> H+ + tetradecenoate + 1-Acyl-sn-glycero-3-phosphoglycerol tetradec-7-enoyl in the cytosol. Phospholipase A2 (phosphatidylglycerol, n-C14:1) (periplasm) (EC 3.1.1.4), no gene assigned.
- H2O + 1-Acyl-sn-glycero-3-phosphoglycerol tetradec-7-enoyl -> H+ + Glycerophosphoglycerol + tetradecenoate in the cytosol. Lysophospholipase L1 (2-acylglycerophosphoglycerol, n-C14:1) (periplasm) (EC 3.1.1.5), no gene assigned.
- H2O + Phosphatidylglycerol dihexadecanoyl -> H+ + Palmitate + 1-Acyl-sn-glycero-3-phosphoglycerol hexadecanoyl in the cytosol. Phospholipase A2 (phosphatidylglycerol, n-C16:0) (periplasm) (EC 3.1.1.4), no gene assigned.
- H2O + 1-Acyl-sn-glycero-3-phosphoglycerol hexadecanoyl -> H+ + Palmitate + Glycerophosphoglycerol in the cytosol. Lysophospholipase L1 (2-acylglycerophosphoglycerol, n-C16:0) (periplasm) (EC 3.1.1.5), no gene assigned.
- H2O + Phosphatidylglycerol dihexadec-9-enoyl -> H+ + hexadecenoate + 1-Acyl-sn-glycero-3-phosphoglycerol hexadec-9-enoyl in the cytosol. Phospholipase A2 (phosphatidylglycerol, n-C16:1) (periplasm) (EC 3.1.1.4), no gene assigned.
- H2O + 1-Acyl-sn-glycero-3-phosphoglycerol hexadec-9-enoyl -> H+ + Glycerophosphoglycerol + hexadecenoate in the cytosol. Lysophospholipase L1 (2-acylglycerophosphoglycerol, n-C16:1) (periplasm) (EC 3.1.1.5), no gene assigned.
- H2O + Phosphatidylglycerol dioctadecanoyl -> H+ + ocdca + 1-Acyl-sn-glycero-3-phosphoglycerol octadecanoyl in the cytosol. Phospholipase A2 (phosphatidylglycerol, n-C18:0) (periplasm) (EC 3.1.1.4), no gene assigned.
- H2O + 1-Acyl-sn-glycero-3-phosphoglycerol octadecanoyl -> H+ + ocdca + Glycerophosphoglycerol in the cytosol. Lysophospholipase L1 (2-acylglycerophosphoglycerol, n-C18:0) (periplasm) (EC 3.1.1.5), no gene assigned.
- H2O + Phosphatidylglycerol dioctadec-11-enoyl -> H+ + octadecenoate + 1-Acyl-sn-glycero-3-phosphoglycerol octadec-11-enoyl in the cytosol. Phospholipase A2 (phosphatidylglycerol, n-C18:1) (periplasm) (EC 3.1.1.4), no gene assigned.
- H2O + 1-Acyl-sn-glycero-3-phosphoglycerol octadec-11-enoyl -> H+ + Glycerophosphoglycerol + octadecenoate in the cytosol. Lysophospholipase L1 (2-acylglycerophosphoglycerol, n-C18:1) (periplasm) (EC 3.1.1.5), no gene assigned.
- ATP + Phosphate + H+ <-> ADP + PPi in the cytosol. polyphosphate kinase (EC 2.7.4.1), no gene assigned.
- H2O + UDP-N-acetylglucosamine -> UMP + N-Acetyl-D-glucosamine1-phosphate in the cytosol. UDP-N-acetyl-D-glucosamine pyrophosphohydrolase (periplasm) (EC 3.6.1.45), no gene assigned.
- H2O + UDP-galactose -> UMP + D-Galactose 1-phosphate in the cytosol. UDPgalactose pyrophosphohydrolase (EC 3.6.1.45), no gene assigned.
- H2O + D-Galactose 1-phosphate -> Phosphate + H+ + Galactose in the cytosol. D-galactose 1-phosphatase (EC 3.1.3.10), no gene assigned.
- H2O + UDPglucuronate -> UMP + D-Glucuronate 1-phosphate in the cytosol. UDP-D-glucuronate pyrophosphohydrolase (periplasm) (EC 3.6.1.45), no gene assigned.
- Amylose <-> Glycogen in the cytosol. 1,4-alpha-glucan branching enzyme (EC 2.4.1.18), no gene assigned.
- Phosphate + H+ + Glycogen <-> Glucose-1-phosphate + glycogen(n-1) in the cytosol. cpd00155 phosphorylase (EC 2.4.1.1), no gene assigned.
- Phosphate + H+ + branching glycogen <-> Glucose-1-phosphate + glycogen(n-1)branch in the cytosol. glycogen phosphorylase (EC 2.4.1.1), no gene assigned.
- ADPglucose + glycogen(n-1) <-> ADP + Glycogen in the cytosol. glycogen synthase (ADPGlc) (EC 2.4.1.21), no gene assigned.
- Glycogen <-> branching glycogen in the cytosol. 1,4-alpha-glucan branching enzyme (glycogen -> bglycogen) (EC 2.4.1.18), no gene assigned.
- UDP-glucose + glycogen(n-1) <-> UDP + Glycogen in the cytosol. glycogen synthase (UDPGlc) (EC 2.4.1.11), no gene assigned.
- NADH + L-Glutamyl 5-phosphate <-> NAD + Phosphate + L-Glutamate5-semialdehyde in the cytosol. glutamate-5-semialdehyde dehydrogenase (EC 1.2.1.41), no gene assigned.
- ATP + CoA + H+ + hexacosanoate -> PPi + AMP + Hexacosanoyl-CoA in the cytosol. fatty-acid--CoA ligase (n-C26:0), peroxisomal (EC 6.2.1.3), no gene assigned.
- ATP + CoA + H+ + tetracosanoate -> PPi + AMP + Lignoceroyl-CoA in the cytosol. fatty-acid--CoA ligase (n-C24:0), peroxisomal (EC 6.2.1.3), no gene assigned.
- ATP + CoA + H+ + octadecynoate -> PPi + AMP + Octadecynoyl-CoA in the cytosol. fatty-acid--CoA ligase (octadecynoate) (EC 6.2.1.3), no gene assigned.
- NADH + H+ + Ubiquinone-6 -> NAD + Ubiquinol-6 in the cytosol. NADH dehydrogenase, mitochondrial (EC 1.6.99.3), no gene assigned.
- S + Dethiobiotin -> 2 H+ + BIOT in the cytosol. biotin synthase (EC 2.8.1.6), no gene assigned.
- AIR -> Phosphate + Glycolaldehyde + Toxopyrimidine in the cytosol. 4-amino-5-hydroxymethyl-2-methylpyrimidine synthetase, no gene assigned.
- S-Adenosyl-L-methionine + Cytosine -> S-Adenosyl-homocysteine + H+ + 5-Methylcytosine in the cytosol. cytosine 5-methyltransferase (EC 2.1.1.37), no gene assigned.
- 2,3-Dihydroxy-3-methylvalerate -> H2O + (R)-2-Oxo-3-methylpentanoate in the cytosol. dihydroxy-acid dehydratase (2,3-dihydroxy-3-methylpentanoate) (EC 4.2.1.9), no gene assigned.
- Starch <-> Dextrin in the cytosol. alpha-amylase (EC 3.2.1.1), no gene assigned.
- 2 H2O + Arabinan <-> 3 L-Arabinose in the cytosol. alpha-N-arabinofuranosidase (EC 3.2.1.55), no gene assigned.
- H2O + Salicin-6P -> D-glucose-6-phosphate + Saligenin in the cytosol. Salicin 6-phosphate glucohydrolase (EC 3.2.1.86), no gene assigned.
- H2O + 1,4-beta-D-Xylan <-> Xylose in the cytosol. xylan 1,4-beta-xylosidase (EC 3.2.1.37), no gene assigned.
- ATP + CoA + Fatty acid (Iso-C16:1) -> PPi + AMP + Iso-C16:1 CoA in the cytosol. fatty-acid--CoA ligase (Iso-C16:1) (EC 6.2.1.3), no gene assigned.
- ATP + CoA + Fatty acid (Anteiso-C17:1) -> PPi + AMP + Anteiso-C17:1 CoA in the cytosol. fatty-acid--CoA ligase (anteiso-C17:1) (EC 6.2.1.3), no gene assigned.
- ATP + CoA + Fatty acid (Iso-C17:1) -> PPi + AMP + Iso-C17:1 CoA in the cytosol. fatty-acid--CoA ligase (Iso-C17:1) (EC 6.2.1.3), no gene assigned.
- H2O + CMP + H+ -> NH3 + UMP in the cytosol. dCMP deaminase (CMP) (EC 3.5.4.12), no gene assigned.
- NAD + GTP -> NADP + GDP in the cytosol. NAD kinase (GTP) (EC 2.7.1.23), no gene assigned.
- NAD + dGTP -> NADP + dGDP in the cytosol. NAD kinase (dGTP) (EC 2.7.1.23), no gene assigned.
- NAD + TTP -> NADP + dTDP in the cytosol. NAD kinase (dTTP) (EC 2.7.1.23), no gene assigned.
- H2O + ATP + Cbl <-> Phosphate + PPi + Calomide in the cytosol. cob(I)alamin adenosyltransferase (EC 2.5.1.17), no gene assigned.
- 45 CDPglycerol + N-Acetyl-beta-D-mannosaminyl-1,4-N-acetyl-D- glucosaminyldiphosphoundecaprenol -> 45 CMP + Prenol-45n teichoic acid in the cytosol. CDP-glycerol:poly(glycerophosphate) glycerophosphotransferase (EC 2.7.8.12), no gene assigned.
- 45 UDP-glucose + Prenol-45n teichoic acid -> 45 UDP + Prenol-45n teichoic acid-glucose substituted in the cytosol. Poly(glycerol-phosphate) alpha-glucosyltransferase (EC 2.4.1.52), no gene assigned.
- CO2 + Diisoheptadecanoylphosphatidylethanolamine -> 2 H+ + Diisoheptadecanoylphosphatidylserine in the cytosol. isoheptadecanoyl-phosphatidylserine decarboxylase (EC 4.1.1.65), no gene assigned.
- CO2 + Dianteisoheptadecanoylphosphatidylethanolamine -> 2 H+ + Dianteisoheptadecanoylphosphatidylserine in the cytosol. anteisoheptadecanoyl-phosphatidylserine decarboxylase (EC 4.1.1.65), no gene assigned.
- CO2 + Diisotetradecanoylphosphatidylethanolamine -> 2 H+ + Diisotetradecanoylphosphatidylserine in the cytosol. isotetradecanoyl-phosphatidylserine decarboxylase (EC 4.1.1.65), no gene assigned.
- CO2 + Diisopentadecanoylphosphatidylethanolamine -> 2 H+ + Diisopentadecanoylphosphatidylserine in the cytosol. isopentadecanoyl-phosphatidylserine decarboxylase (EC 4.1.1.65), no gene assigned.
- CO2 + Dianteisopentadecanoylphosphatidylethanolamine -> 2 H+ + Dianteisopentadecanoylphosphatidylserine in the cytosol. anteisopentadecanoyl-phosphatidylserine decarboxylase (EC 4.1.1.65), no gene assigned.
- CO2 + Diisohexadecanoylphosphatidylethanolamine -> 2 H+ + Diisohexadecanoylphosphatidylserine in the cytosol. isohexadecanoyl-phosphatidylserine decarboxylase (EC 4.1.1.65), no gene assigned.
- ATP + 1,2-Diisoheptadecanoyl-sn-glycerol -> ADP + 1,2-diisoheptadecanoyl-sn-glycerol 3-phosphate in the cytosol. isoheptadecanoyl-Diacylglycerol kinase (EC 2.7.1.107), no gene assigned.
- ATP + 1,2-Dianteisoheptadecanoyl-sn-glycerol -> ADP + 1,2-dianteisoheptadecanoyl-sn-glycerol 3-phosphate in the cytosol. anteisoheptadecanoyl-Diacylglycerol kinase (EC 2.7.1.107), no gene assigned.
- ATP + 1,2-Diisotetradecanoyl-sn-glycerol -> ADP + 1,2-diisotetradecanoyl-sn-glycerol 3-phosphate in the cytosol. isotetradecanoyl-Diacylglycerol kinase (EC 2.7.1.107), no gene assigned.
- ATP + 1,2-Diisopentadecanoyl-sn-glycerol -> ADP + 1,2-diisopentadecanoyl-sn-glycerol 3-phosphate in the cytosol. isopentadecanoyl-Diacylglycerol kinase (EC 2.7.1.107), no gene assigned.
- ATP + 1,2-Dianteisopentadecanoyl-sn-glycerol -> ADP + 1,2-dianteisopentadecanoyl-sn-glycerol 3-phosphate in the cytosol. anteisopentadecanoyl-Diacylglycerol kinase (EC 2.7.1.107), no gene assigned.
- ATP + 1,2-Diisohexadecanoyl-sn-glycerol -> ADP + 1,2-diisohexadecanoyl-sn-glycerol 3-phosphate in the cytosol. isohexadecanoyl-Diacylglycerol kinase (EC 2.7.1.107), no gene assigned.
- 24 CDPglycerol + Diglucosyl-1,2 dipalmitoylglycerol -> 24 CMP + Palmitoyllipoteichoic acid (n=24), linked, unsubstituted in the cytosol. palmitoyl-lipoteichoic acid synthesis (n=24), linked, unsubstituted (EC 2.7.8.12), no gene assigned.
- 24 UDP-glucose + Palmitoyllipoteichoic acid (n=24), linked, unsubstituted -> 24 UDP + Palmitoyllipoteichoic acid (n=24), linked, glucose substituted in the cytosol. palmitoyl-lipoteichoic acid synthesis (n=24), linked, glucose substituted (EC 2.4.1.52), no gene assigned.
- 24 CDPglycerol + Diglucosyl-1,2 dimyristoylglycerol -> 24 CMP + Myristoyllipoteichoic acid (n=24), linked, unsubstituted in the cytosol. myristoyl-lipoteichoic acid synthesis (n=24), linked, unsubstituted (EC 2.7.8.12), no gene assigned.
- 24 UDP-glucose + Myristoyllipoteichoic acid (n=24), linked, unsubstituted -> 24 UDP + Myristoyllipoteichoic acid (n=24), linked, glucose substituted in the cytosol. myristoyl-lipoteichoic acid synthesis (n=24), linked, glucose substituted (EC 2.4.1.52), no gene assigned.
- 24 CDPglycerol + Diglucosyl-1,2 distearoylglycerol -> 24 CMP + Stearoyllipoteichoic acid (n=24), linked, unsubstituted in the cytosol. stearoyl-lipoteichoic acid synthesis (n=24), linked, unsubstituted (EC 2.7.8.12), no gene assigned.
- 24 UDP-glucose + Stearoyllipoteichoic acid (n=24), linked, unsubstituted -> 24 UDP + Stearoyllipoteichoic acid (n=24), linked, glucose substituted in the cytosol. stearoyl-lipoteichoic acid synthesis (n=24), linked, glucose substituted (EC 2.4.1.52), no gene assigned.
- 24 CDPglycerol + Diglucosyl-1,2 diisoheptadecanoylglycerol -> 24 CMP + Isoheptadecanoyllipoteichoic acid (n=24), linked, unsubstituted in the cytosol. isoheptadecanoyl-lipoteichoic acid synthesis (n=24), linked, unsubstituted (EC 2.7.8.12), no gene assigned.
- 24 UDP-glucose + Isoheptadecanoyllipoteichoic acid (n=24), linked, unsubstituted -> 24 UDP + Isoheptadecanoyllipoteichoic acid (n=24), linked, glucose substituted in the cytosol. isoheptadecanoyl-lipoteichoic acid synthesis (n=24), linked, glucose substituted (EC 2.4.1.52), no gene assigned.
- 24 CDPglycerol + Diglucosyl-1,2 dianteisoheptadecanoylglycerol -> 24 CMP + Anteisoheptadecanoyllipoteichoic acid (n=24), linked, unsubstituted in the cytosol. anteisoheptadecanoyl-lipoteichoic acid synthesis (n=24), linked, unsubstituted (EC 2.7.8.12), no gene assigned.
- 24 UDP-glucose + Anteisoheptadecanoyllipoteichoic acid (n=24), linked, unsubstituted -> 24 UDP + Anteisoheptadecanoyllipoteichoic acid (n=24), linked, glucose substituted in the cytosol. anteisoheptadecanoyl-lipoteichoic acid synthesis (n=24), linked, glucose substituted (EC 2.4.1.52), no gene assigned.
- 24 CDPglycerol + Diglucosyl-1,2 diisotetradecanoylglycerol -> 24 CMP + Isotetradecanoyllipoteichoic acid (n=24), linked, unsubstituted in the cytosol. isotetradecanoyl-lipoteichoic acid synthesis (n=24), linked, unsubstituted (EC 2.7.8.12), no gene assigned.
- 24 UDP-glucose + Isotetradecanoyllipoteichoic acid (n=24), linked, unsubstituted -> 24 UDP + Isotetradecanoyllipoteichoic acid (n=24), linked, glucose substituted in the cytosol. isotetradecanoyl-lipoteichoic acid synthesis (n=24), linked, glucose substituted (EC 2.4.1.52), no gene assigned.
- 24 CDPglycerol + Diglucosyl-1,2 diisopentadecanoylglycerol -> 24 CMP + Isopentadecanoyllipoteichoic acid (n=24), linked, unsubstituted in the cytosol. isopentadecanoyl-lipoteichoic acid synthesis (n=24), linked, unsubstituted (EC 2.7.8.12), no gene assigned.
- 24 UDP-glucose + Isopentadecanoyllipoteichoic acid (n=24), linked, unsubstituted -> 24 UDP + Isopentadecanoyllipoteichoic acid (n=24), linked, glucose substituted in the cytosol. isopentadecanoyl-lipoteichoic acid synthesis (n=24), linked, glucose substituted (EC 2.4.1.52), no gene assigned.
- 24 CDPglycerol + Diglucosyl-1,2 dianteisopentadecanoylglycerol -> 24 CMP + Anteisopentadecanoyllipoteichoic acid (n=24), linked, unsubstituted in the cytosol. anteisopentadecanoyl-lipoteichoic acid synthesis (n=24), linked, unsubstituted (EC 2.7.8.12), no gene assigned.
- 24 UDP-glucose + Anteisopentadecanoyllipoteichoic acid (n=24), linked, unsubstituted -> 24 UDP + Anteisopentadecanoyllipoteichoic acid (n=24), linked, glucose substituted in the cytosol. anteisopentadecanoyl-lipoteichoic acid synthesis (n=24), linked, glucose substituted (EC 2.4.1.52), no gene assigned.
- 24 CDPglycerol + Diglucosyl-1,2 diisohexadecanoylglycerol -> 24 CMP + Isohexadecanoyllipoteichoic acid (n=24), linked, unsubstituted in the cytosol. isohexadecanoyl-lipoteichoic acid synthesis (n=24), linked, unsubstituted (EC 2.7.8.12), no gene assigned.
- 24 UDP-glucose + Isohexadecanoyllipoteichoic acid (n=24), linked, unsubstituted -> 24 UDP + Isohexadecanoyllipoteichoic acid (n=24), linked, glucose substituted in the cytosol. isohexadecanoyl-lipoteichoic acid synthesis (n=24), linked, glucose substituted (EC 2.4.1.52), no gene assigned.
- ATP + CoA + H+ + fa1 -> PPi + AMP + Iso-C14:0 CoA in the cytosol. fatty-acid--CoA ligase (Iso-C14:0) (EC 6.2.1.3), no gene assigned.
- ATP + CoA + H+ + fa4 -> PPi + AMP + Anteiso-C15:0 CoA in the cytosol. fatty-acid--CoA ligase (anteiso-C15:0) (EC 6.2.1.3), no gene assigned.
- ATP + CoA + H+ + fa3 -> PPi + AMP + Iso-C15:0 CoA in the cytosol. fatty-acid--CoA ligase (Iso-C15:0) (EC 6.2.1.3), no gene assigned.
- ATP + CoA + H+ + fa6 -> PPi + AMP + Iso-C16:0 CoA in the cytosol. fatty-acid--CoA ligase (Iso-C16:0) (EC 6.2.1.3), no gene assigned.
- ATP + CoA + H+ + fa12 -> PPi + AMP + Anteiso-C17:0 CoA in the cytosol. fatty-acid--CoA ligase (anteiso-C17:0) (EC 6.2.1.3), no gene assigned.
- ATP + CoA + H+ + fa11 -> PPi + AMP + Iso-C17:0 CoA in the cytosol. fatty-acid--CoA ligase (Iso-C17:0) (EC 6.2.1.3), no gene assigned.
- S-Adenosyl-L-methionine + tRNA guanine -> S-Adenosyl-homocysteine + H+ + tRNA containing N1-methylguanine in the cytosol. S-Adenosyl-L-methionine:tRNA (guanine-N1-)-methyltransferase (EC 2.1.1.31), no gene assigned.
- S-Adenosyl-L-methionine + tRNA guanine -> S-Adenosyl-homocysteine + tRNA containing N7-methylguanine in the cytosol. S-Adenosyl-L-methionine:tRNA (guanine-N7-)-methyltransferase (EC 2.1.1.33), no gene assigned.
- S-Adenosyl-L-methionine + tRNA guanine -> S-Adenosyl-homocysteine + H+ + tRNA containing 2'-O-methylguanosine in the cytosol. S-Adenosyl-L-methionine:tRNA (guanosine-2'-O-)-methyltransferase (EC 2.1.1.34), no gene assigned.
- H2O + Penicillin G -> H+ + Benzylpenicilloic acid in the cytosol. rxn11599 (EC 3.5.2.6), no gene assigned.
- NAD + 4-(Phosphonooxy)-threonine <-> NADH + CO2 + 3-Amino-2-oxopropyl phosphate in the cytosol. 4-(phosphonooxy)threonine:NAD oxidoreductase (EC 1.1.1.262), no gene assigned.
- H2O + Plasmenylcholine -> Carboxylic acid + H+ + 1-Alkenylglycerophosphocholine in the cytosol. Plasmenylcholine 2-acylhydrolase (EC 3.1.1.4), no gene assigned.
- Fe2+ + Protoporphyrin <-> Heme + 2 H+ in the cytosol. ferrochelatase, no gene assigned.
- PPi + AICAR <-> PRPP + C04051 in the cytosol. adenine phosphoribosyltransferase (EC 2.4.2.7), no gene assigned.
- H2O + Gly-Cys -> Glycine + L-Cysteine in the cytosol. Gly-Cys aminopeptidase (EC 3.4.11.2), no gene assigned.
- H2O + Gly-Leu -> Glycine + L-Leucine in the cytosol. Gly-Leu aminopeptidase (EC 3.4.11.2), no gene assigned.
- H2O + Gly-Phe -> Glycine + L-Phenylalanine in the cytosol. Gly-Phe aminopeptidase (EC 3.4.11.2), no gene assigned.
- H2O + Gly-Tyr -> Glycine + L-Tyrosine in the cytosol. Gly-Try aminopeptidase (EC 3.4.11.2), no gene assigned.
- H2O + Crotonyl-CoA <-> 3-Hydroxybutyryl-CoA in the cytosol. 3-Hydroxybutyryl-CoA-hydratase, no gene assigned.
- NAD + 3-Hydroxybutyryl-CoA <-> NADH + H+ + Acetoacetyl-CoA in the cytosol. 3-Hydroxybutyryl-CoA-reductase, no gene assigned.
- NADP + H+ + ferrodoxin (reduced form 4:2) <-> NADPH + ferrodoxin (oxidized form 4:2) in the cytosol. ferredoxin-NADP reductase (EC 1.18.1.2), no gene assigned.
- NADH + H+ + methylmenaquinone 7 -> NAD + methymenaquinol 7 in the cytosol. NADH dehydrogenase (methylmenaquinone7 & no proton) (EC 1.6.99.3), no gene assigned.
- 4-Aminobutanal + 1,3-Propanediamine + FADH2 -> H2O + FAD + Spermidine in the cytosol. Spermidine dehydrogenase, no gene assigned.
- 2 Undecaprenyl-diphospho-N-acetylmuramoyl--N-acetylglucosamine-L-ala-D-glu-meso-2-6-diaminopimeloyl-D-ala-D-ala -> 2 H+ + 2 Bactoprenyl diphosphate + two linked disacharide pentapeptide murein units (uncrosslinked, middle of chain) in the cytosol. Peptidoglycan subunit synthesis, no gene assigned.
- ATP + tRNA uridine + C15812 <-> PPi + AMP + C15811 + tRNA containing s2U in the cytosol. [enzyme]-S-sulfanylcysteine:tRNA-uridine sulfurtransferase(ATP-hydrolysing) (EC 2.8.1.4), no gene assigned.
- H2O + N-Acyl-L-homoserine lactone <-> N-Acyl-L-homoserine in the cytosol. N-acyl-L-homoserine-lactone lactonohydrolase (EC 3.1.1.81), no gene assigned.
- ATP + Protein tyrosine -> ADP + Protein tyrosine phosphate in the cytosol. ATP:[protein]-L-tyrosine O-phosphotransferase (receptor-type) (EC 2.7.10.1, 2.7.10.2, 2.7.12.1, 2.7.12.2), no gene assigned.
- H2O + Protein tyrosine phosphate -> Phosphate + H+ + Protein tyrosine in the cytosol. Protein-tyrosine-phosphate phosphohydrolase (EC 3.1.3.48), no gene assigned.